Thiamine metabolism in Chlamydia trachomatis L2c
Subsystem of 887712.6 (emmamglass/PATHGENN), a genome-scale metabolic model of Chlamydia trachomatis L2c. It holds 4 reactions and 3 genes.
The model file names no subsystems; reactions are grouped by the subsystem or pathway that their identifiers have in BiGG, VMH, KEGG or MetaCyc, so a group may be only a fragment of its pathway.
Identifiers like psuu:Psuf_007680 are KEGG genes, often of other species, which seem to stand in for this genome's matching genes.

1. Thiamin Diphosphate Phosphohydrolase (rxn31790_c), EC 3.6.1.15
   H2O + TPP <-> Phosphate + H+ + Thiamine phosphate  (cytosol)
   Genes: psuu:Psuf_007680

2. Rxnqt-4191.D (rxn33098_c), EC 3.1.3.-, 3.1.3.100, 3.1.3.2
   Thiamine phosphate + H2O -> Thiamin + Phosphate + H+  (cytosol)
   Genes: psuu:Psuf_007680

3. glycine oxidase (rxn07295_c), EC 1.4.3.19
   Glycine -> Iminoglycine + 2 H+  (cytosol)
   Genes: req:REQ_39050

4. 1-Deoxy-D-Xylulose-5-Phosphate Synthase (rxn27845_c), EC 2.2.1.7
   Pyruvate + H+ + Glyceraldehyde3-phosphate -> CO2 + 1-deoxy-D-xylulose5-phosphate  (cytosol)
   Genes: ctll:L1440_00344